Clostridium_cellulosi_CS-4-4_SEED_model (LuisSoares/MMinte): Citrate cycle (TCA cycle)
Organism: [Clostridium] cellulosi
7 reactions and 13 genes.
The model file names no subsystems; reactions are grouped by the subsystem or pathway that their identifiers have in BiGG, VMH, KEGG or MetaCyc, so a group may be only a fragment of its pathway.

- ATP + Pyruvate + H2CO3 ⇌ ADP + Phosphate + Oxaloacetate + H+ in the cytosol_0. Pyruvate:carbon-dioxide ligase (ADP-forming) (EC 6.4.1.1), encoded by fig|1367212.3.peg.1325.
- H2O + Acetyl-CoA + Oxaloacetate → CoA + H+ + Citrate in the cytosol_0. acetyl CoA oxaloacetate C acetyltransferase thioester hydrolysing (EC 2.3.3.1, 2.3.3.16, 2.3.3.3), encoded by (fig|1367212.3.peg.1726 or fig|1367212.3.peg.1282 or fig|1367212.3.peg.366) or (fig|1367212.3.peg.4504 or fig|1367212.3.peg.2556).
- Citrate ⇌ H2O + cis-Aconitate in the cytosol_0. citrate hydro lyase cis aconitate forming (EC 4.2.1.3, 4.2.1.4), encoded by unknown gene and (fig|1367212.3.peg.4096 or fig|1367212.3.peg.1150).
- Isocitrate ⇌ H2O + cis-Aconitate in the cytosol_0. isocitrate hydro lyase cis aconitate forming (EC 4.2.1.3), encoded by unknown gene and (fig|1367212.3.peg.4096 or fig|1367212.3.peg.1150).
- L-Malate ⇌ H2O + Fumarate in the cytosol_0. S malate hydro lyase fumarate forming (EC 4.2.1.2), encoded by fig|1367212.3.peg.4925 or fig|1367212.3.peg.2946 or fig|1367212.3.peg.1261 or fig|1367212.3.peg.3509.
- NADP + Isocitrate ⇌ NADPH + H+ + Oxalosuccinate in the cytosol_0. Isocitrate:NADP+ oxidoreductase (decarboxylating) (EC 1.1.1.42), encoded by fig|1367212.3.peg.4095.
- H+ + Oxalosuccinate → CO2 + 2-Oxoglutarate in the cytosol_0. oxalosuccinate carboxy lyase 2 oxoglutarate forming (EC 1.1.1.42, 4.1.1.-), encoded by fig|1367212.3.peg.4095.